Reactions with no subsystem in Lacticaseibacillus casei (part 1 of 2)
Subsystem of Lactobacillus casei A2-362 (Tjmoutinho/Lactobacillus), a genome-scale metabolic model of Lacticaseibacillus casei. It holds 297 reactions and 231 genes.

reaction | equation | compartment | EC | gene rule | PMID
rxn00390_c: N-Acyl-L-aspartate amidohydrolase | H2O + N-Acyl-L-aspartate <=> L-Aspartate + Carboxylic acid | cytosol | 3.5.1.15 | 1051653_._3_._peg_._2935 | -
rxn12637_c: aminopeptidase | H2O + gly-asp-L <=> Glycine + L-Aspartate | cytosol | 3.4.13.18 | 1051653_._3_._peg_._1100 or (1051653_._3_._peg_._1754 or 1051653_._3_._peg_._355) | -
rxn12846_c: Gly-Phe aminopeptidase | H2O + Gly-Phe <=> Glycine + L-Phenylalanine | cytosol | 3.4.11.2 | 1051653_._3_._peg_._1100 or (1051653_._3_._peg_._1754 or 1051653_._3_._peg_._355) | -
rxn12641_c: aminopeptidase | H2O + L-alanylglycine <=> Glycine + L-Alanine | cytosol | 3.4.13.18 | 1051653_._3_._peg_._1100 or (1051653_._3_._peg_._1754 or 1051653_._3_._peg_._355) | -
rxn12847_c: Gly-Try aminopeptidase | H2O + Gly-Tyr <=> Glycine + L-Tyrosine | cytosol | 3.4.11.2 | 1051653_._3_._peg_._1100 or (1051653_._3_._peg_._1754 or 1051653_._3_._peg_._355) | -
rxn12646_c: aminopeptidase | H2O + Gly-Gln <=> Glycine + L-Glutamine | cytosol | 3.4.13.18 | 1051653_._3_._peg_._1100 or (1051653_._3_._peg_._1754 or 1051653_._3_._peg_._355) | -
rxn12844_c: Gly-Cys aminopeptidase | H2O + Gly-Cys <=> Glycine + L-Cysteine | cytosol | 3.4.11.2 | 1051653_._3_._peg_._1100 or (1051653_._3_._peg_._1754 or 1051653_._3_._peg_._355) | -
rxn12634_c: methionyl aminopeptidase | H2O + gly-glu-L <=> L-Glutamate + Glycine | cytosol | - | 1051653_._3_._peg_._1100 or (1051653_._3_._peg_._1754 or 1051653_._3_._peg_._355) | -
rxn01210_c: 10-Formyltetrahydrofolate:L-glutamate ligase (ADP-forming) | ATP + L-Glutamate + 10-Formyltetrahydrofolate => ADP + Phosphate + H+ + 10-Formyl-THF-L-glutamate | cytosol | 6.3.2.12, 6.3.2.17 | 1051653_._3_._peg_._1320 and 1051653_._3_._peg_._1320 | -
rxn12640_c: methionyl aminopeptidase | H2O + ala-L-glu-L <=> L-Glutamate + L-Alanine | cytosol | - | 1051653_._3_._peg_._1100 or (1051653_._3_._peg_._1754 or 1051653_._3_._peg_._355) | -
rxn02339_c: 4-Hydroxy-L-glutamate:2-oxoglutarate aminotransferase | 2-Oxoglutarate + 4-Hydroxy-L-glutamate <=> L-Glutamate + 4-Hydroxy-2-oxoglutarate | cytosol | 2.6.1.23 | 1051653_._3_._peg_._1563 or 1051653_._3_._peg_._354 | -
rxn00181_c: ATP:L-glutamate 1-phosphotransferase | ATP + L-Glutamate + H+ <=> ADP + L-Glutamyl 1-phosphate | cytosol | 2.7.2.13 | 1051653_._3_._peg_._928 or 1051653_._3_._peg_._929 | -
bio1: GramPositiveBiomass auto biomass | 41.2914 ATP + 0.00793966 NAD + 0.00793966 NADP + 0.00793966 CoA + 0.00793966 FAD + 0.00793966 Pyridoxal phosphate + 0.00793966 S-Adenosyl-L-methionine + 0.261005 L-Glutamate + 0.00793966 Heme + 0.00793966 Mn2+ + 0.409331 Glycine + 0.00793966 Zn2+ + 0.267561 L-Alanine + 0.0424026 GTP + 0.323695 L-Lysine + 0.148326 L-Aspartate + 0.00793966 GSH + 0.00793966 Sulfate + 0.193398 L-Arginine + 0.0261242 CTP + 0.261005 L-Glutamine + 0.216753 L-Serine + 0.00793966 TPP + 0.00793966 Cu2+ + 0.113498 L-Methionine + 0.0282247 UTP + 0.00793966 Ca2+ + 0.0544956 L-Tryptophan + 0.176189 L-Phenylalanine + 41.257 H+ + 0.11104 L-Tyrosine + 0.056954 L-Cysteine + 0.00793966 Tetrahydrofolate + 0.00793966 Cl- + 0.34746 L-Leucine + 0.0144746 dATP + 0.00793966 Putrescine + 0.0819482 L-Histidine + 0.161028 L-Proline + 0.148326 L-Asparagine + 0.00793966 Co2+ + 0.307716 L-Valine + 0.186842 L-Threonine + 0.00793966 Calomide + 0.00793966 10-Formyltetrahydrofolate + 0.00793966 K+ + 0.00793966 Riboflavin + 0.0123999 dGTP + 0.00793966 Mg + 0.00793966 Spermidine + 0.270429 L-Isoleucine + 0.00793966 5-Methyltetrahydrofolate + 0.0123999 dCTP + 0.0144746 TTP + 0.00793966 Siroheme + 0.00180606 Bactoprenyl diphosphate + 0.00793966 Fe2+ + 0.00793966 fe3 + 0.00180606 tcam + 0.00793966 ACP + 0.00793966 2-Demethylmenaquinone 8 + 0.00793966 Menaquinone 8 + 0.00858713 phosphatidylethanolamine dioctadecanoyl + 0.00858713 Phosphatidylglycerol dioctadecanoyl + 0.00793966 Ubiquinone-8 + 0.00180606 Peptidoglycan polymer (n subunits) + 0.00180606 glycerol teichoic acid (n=45), linked, unsubstituted + 0.00180606 glycerol teichoic acid (n=45), linked, D-ala substituted + 0.00180606 glycerol teichoic acid (n=45), linked, glucose substituted + 0.00858713 Diisoheptadecanoylphosphatidylethanolamine + 0.00858713 Dianteisoheptadecanoylphosphatidylethanolamine + 0.00858713 Diisoheptadecanoylphosphatidylglycerol + 0.00858713 Dianteisoheptadecanoylphosphatidylglycerol + 0.00180606 Stearoyllipoteichoic acid (n=24), linked, unsubstituted + 0.00180606 Isoheptadecanoyllipoteichoic acid (n=24), linked, unsubstituted + 0.00180606 Anteisoheptadecanoyllipoteichoic acid (n=24), linked, unsubstituted + 0.00180606 Stearoyllipoteichoic acid (n=24), linked, glucose substituted + 0.00180606 Isoheptadecanoyllipoteichoic acid (n=24), linked, glucose substituted + 0.00180606 Anteisoheptadecanoyllipoteichoic acid (n=24), linked, glucose substituted + 0.00180606 Stearoyllipoteichoic acid (n=24), linked, N-acetyl-D-glucosamine + 0.00180606 Isoheptadecanoyllipoteichoic acid (n=24), linked, N-acetyl-D-glucosamine + 0.00180606 Anteisoheptadecanoyllipoteichoic acid (n=24), linked, N-acetyl-D-glucosamine + 0.00180606 Stearoyllipoteichoic acid (n=24), linked, D-alanine substituted + 0.00180606 Isoheptadecanoyllipoteichoic acid (n=24), linked, D-alanine substituted + 0.00180606 Anteisoheptadecanoyllipoteichoic acid (n=24), linked, D-alanine substituted + 0.00858713 Stearoylcardiolipin (B. subtilis) + 0.00858713 Isoheptadecanoylcardiolipin (B. subtilis) + 0.00858713 Anteisoheptadecanoylcardiolipin (B. subtilis) + Protein biosynthesis + DNA replication + RNA transcription => 45.354 H2O + 41.257 ADP + 41.2491 Phosphate + 0.184895 PPi + 0.00793966 Dimethylbenzimidazole + 0.00793966 Cobinamide + Biomass + 0.00793966 apo-ACP + 0.00722423 Peptidoglycan polymer (n-1 subunits) | cytosol | - | - | -
rxn10199_c: Peptidoglycan subunit synthesis | Undecaprenyl-diphospho-N-acetylmuramoyl--N-acetylglucosamine-L-ala-D-glu-meso-2-6-diaminopimeloyl-D-ala-D-ala + Peptidoglycan polymer (n-1 subunits) <=> Bactoprenyl diphosphate + Peptidoglycan polymer (n subunits) | cytosol | - | 1051653_._3_._peg_._1557 or 1051653_._3_._peg_._1842 or 1051653_._3_._peg_._765 | -
rxn10195_c: Teichoic acid (glucose substituted) export | Prenol-45n teichoic acid-glucose substituted + Peptidoglycan polymer (n-1 subunits) => H+ + Undecaprenylphosphate + glycerol teichoic acid (n=45), linked, glucose substituted | cytosol | 3.6.3.40 | - | -
rxn10196_c: Teichoic acid (D-alanine substituted) export | Prenol-45n teichoic acid-alanine substituted + Peptidoglycan polymer (n-1 subunits) => H+ + Undecaprenylphosphate + glycerol teichoic acid (n=45), linked, D-ala substituted | cytosol | 3.6.3.40 | - | -
rxn10194_c: Teichoic acid (unsubstituted) export | Prenol-45n teichoic acid + Peptidoglycan polymer (n-1 subunits) => H+ + Undecaprenylphosphate + glycerol teichoic acid (n=45), linked, unsubstituted | cytosol | 3.6.3.40 | - | -
rxn12644_c: methionyl aminopeptidase | H2O + ala-L-Thr-L <=> L-Alanine + L-Threonine | cytosol | - | 1051653_._3_._peg_._1100 or (1051653_._3_._peg_._1754 or 1051653_._3_._peg_._355) | -
rxn12639_c: aminopeptidase | H2O + Ala-Gln <=> L-Alanine + L-Glutamine | cytosol | 3.4.13.18 | 1051653_._3_._peg_._1100 or (1051653_._3_._peg_._1754 or 1051653_._3_._peg_._355) | -
rxn12633_c: aminopeptidase | H2O + ala-L-asp-L <=> L-Alanine + L-Aspartate | cytosol | 3.4.13.18 | 1051653_._3_._peg_._1100 or (1051653_._3_._peg_._1754 or 1051653_._3_._peg_._355) | -
rxn12642_c: aminopeptidase | H2O + Ala-His <=> L-Alanine + L-Histidine | cytosol | 3.4.13.18 | 1051653_._3_._peg_._1100 or (1051653_._3_._peg_._1754 or 1051653_._3_._peg_._355) | -
rxn12636_c: methionyl aminopeptidase | H2O + H+ + met-L-ala-L <=> L-Alanine + L-Methionine | cytosol | - | 1051653_._3_._peg_._1100 or (1051653_._3_._peg_._1754 or 1051653_._3_._peg_._355) | -
rxn12635_c: aminopeptidase | H2O + Gly-Met <=> Glycine + L-Methionine | cytosol | 3.4.13.18 | 1051653_._3_._peg_._1100 or (1051653_._3_._peg_._1754 or 1051653_._3_._peg_._355) | -
rxn12845_c: Gly-Leu aminopeptidase | H2O + Gly-Leu <=> Glycine + L-Leucine | cytosol | 3.4.11.2 | 1051653_._3_._peg_._1100 or (1051653_._3_._peg_._1754 or 1051653_._3_._peg_._355) | -
rxn03094_c: Glycodeoxycholate amidohydrolase | H2O + Glycodeoxycholate <=> Glycine + Deoxycholate | cytosol | 3.5.1.24 | 1051653_._3_._peg_._1120 or 1051653_._3_._peg_._441 | -
rxn12645_c: methionyl aminopeptidase | H2O + gly-asn-L <=> Glycine + L-Asparagine | cytosol | - | 1051653_._3_._peg_._1100 or (1051653_._3_._peg_._1754 or 1051653_._3_._peg_._355) | -
rxn03095_c: Taurodeoxycholate amidohydrolase | H2O + Taurodeoxycholate <=> Taurine + Deoxycholate | cytosol | 3.5.1.24 | 1051653_._3_._peg_._1120 or 1051653_._3_._peg_._441 | -
rxn01854_c: N(alpha)-Benzyloxycarbonyl-L-leucine urethanehydrolase | H2O + H+ + N(alpha)-Benzyloxycarbonyl-L-leucine <=> CO2 + L-Leucine + Phenylcarbinol | cytosol | 3.5.1.64 | 1051653_._3_._peg_._1630 | -
rxn00859_c: L-Histidinol:NAD+ oxidoreductase | H2O + 2 NAD + L-Histidinol <=> 2 NADH + 3 H+ + L-Histidine | cytosol | 1.1.1.23 | 1051653_._3_._peg_._1504 | -
rxn09310_c: thiazole phosphate synthesis | ATP + L-Tyrosine + L-Cysteine + 1-deoxy-D-xylulose5-phosphate => H2O + CO2 + PPi + AMP + L-Alanine + 2 H+ + 4-Methyl-5--2-phosphoethyl-thiazole + 4-Hydroxy-benzylalcohol | cytosol | - | 1051653_._3_._peg_._1360 | -
rxn06062_c: O-Acylcarnitine acylhydrolase | H2O + O-Acylcarnitine <=> Carboxylic acid + H+ + Carnitine | cytosol | 3.1.1.28 | 1051653_._3_._peg_._863 | -
rxn05824_c: Acyl-CoA hydrolase | H2O + Acyl-CoA <=> CoA + Carboxylic acid + 2 H+ | cytosol | 3.1.2.18, 3.1.2.19, 3.1.2.20 | 1051653_._3_._peg_._2092 | -
rxn10298_c: palmitoyl-lipoteichoic acid synthesis (n=24), linked, glucose substituted | 24 UDP-glucose + Palmitoyllipoteichoic acid (n=24), linked, unsubstituted <=> 24 UDP + Palmitoyllipoteichoic acid (n=24), linked, glucose substituted | cytosol | 2.4.1.52 | 1051653_._3_._peg_._3271 or 1051653_._3_._peg_._3272 or 1051653_._3_._peg_._847 or 1051653_._3_._peg_._848 | -
rxn05250_c: FACOAL160(ISO) | ATP + CoA + fa6 => PPi + AMP + fa6coa | cytosol | 6.2.1.3 | 1051653_._3_._peg_._2631 | -
rxn05456_c: 14-methyl-pentadecanoyl-ACP:[acyl-carrier-protein] transferase | CoA + 2 H+ + 14-methyl-pentadecanoyl-ACP <=> fa6coa + ACP | cytosol | 2.3.1.0 | 1051653_._3_._peg_._2283 | -
rxn05457_c: [Acyl-carrier-protein] acetyltransferase | CoA + Myristoyl-ACP <=> Myristoyl-CoA + ACP | cytosol | - | 1051653_._3_._peg_._2283 | -
rxn05459_c: stearyl-ACP:[acyl-carrier-protein] transferase | CoA + H+ + Octodecanoyl-ACP <=> strcoa + ACP | cytosol | 2.3.1.3 | 1051653_._3_._peg_._2283 | -
rxn05453_c: 13-methyl-tetra-decanoyl-ACP:[acyl-carrier-protein] transferase | CoA + 2 H+ + 13-methyl-tetra-decanoyl-ACP <=> fa3coa + ACP | cytosol | 2.3.1.0 | 1051653_._3_._peg_._2283 | -
rxn05358_c: 2-methylbutanoyl-CoA:[acyl-carrier-protein] transferase | 2-Methylbutyryl-CoA + ACP <=> CoA + H+ + 2-methylbutyryl-ACP | cytosol | 2.3.1.0 | 1051653_._3_._peg_._2283 | -
rxn05359_c: 4-methyl-3-oxo-hexanoyl-ACP:malonyl-[acyl-carrier-protein] C-acyltransferase (decarboxylating) | Malonyl-acyl-carrierprotein- + 2-methylbutyryl-ACP => CO2 + ACP + 4-methyl-3-oxo-hexanoyl-ACP | cytosol | 2.3.1.0 | 1051653_._3_._peg_._2281 and 1051653_._3_._peg_._2286 | -
rxn05408_c: 2-methylpropionyl-CoA:[acyl-carrier-protein] transferase | Isobutyryl-CoA + ACP <=> CoA + H+ + isobutyryl-ACP | cytosol | 2.3.1.0 | 1051653_._3_._peg_._2283 | -
rxn05409_c: 2-methylpropionyl-ACP:malonyl-[acyl-carrier-protein] C-acyltransferase (decarboxylating) | Malonyl-acyl-carrierprotein- + isobutyryl-ACP => CO2 + ACP + 4-methyl-3-oxo-pentanoyl-ACP | cytosol | 2.3.1.0 | 1051653_._3_._peg_._2281 and 1051653_._3_._peg_._2286 | -
rxn05452_c: 14-methyl-hexa-decanoyl-ACP:[acyl-carrier-protein] transferase | CoA + 2 H+ + 14-methyl-hexa-decanoyl-ACP <=> fa12coa + ACP | cytosol | 2.3.1.0 | 1051653_._3_._peg_._2283 | -
rxn10206_c: anteisoheptadecanoyl-glycerol-3-phosphate O-acyltransferase | Glycerol-3-phosphate + fa12coa => CoA + 1-anteisoheptadecanoyl-sn-glycerol 3-phosphate | cytosol | 2.3.1.15 | - | -
rxn10215_c: anteisoheptadecanoyl-1-acylglycerol-3-phosphate O-acyltransferase | fa12coa + 1-anteisoheptadecanoyl-sn-glycerol 3-phosphate => CoA + H+ + 1,2-dianteisoheptadecanoyl-sn-glycerol 3-phosphate | cytosol | 2.3.1.51 | - | -
rxn10254_c: anteisoheptadecanoyl-Diacylglycerol kinase | ATP + 1,2-Dianteisoheptadecanoyl-sn-glycerol <=> ADP + 1,2-dianteisoheptadecanoyl-sn-glycerol 3-phosphate | cytosol | 2.7.1.107 | 1051653_._3_._peg_._1590 | -
rxn10221_c: anteisoheptadecanoyl-phosphatidate cytidylyltransferase | CTP + 1,2-dianteisoheptadecanoyl-sn-glycerol 3-phosphate <=> PPi + H+ + CDP-1,2-dianteisoheptadecanoylglycerol | cytosol | 2.7.7.41 | 1051653_._3_._peg_._1661 | -
rxn10260_c: anteisoheptadecanoyl-CDPdiacylglycerol:sn-glycerol-3-phosphate 3-phosphatidyltransferase | Glycerol-3-phosphate + CDP-1,2-dianteisoheptadecanoylglycerol <=> CMP + Dianteisoheptadecanoylphosphatidylglycerophosphate | cytosol | 2.7.8.5 | 1051653_._3_._peg_._877 | -
rxn10266_c: anteisoheptadecanoyl-Phosphatidylglycerophosphate phosphohydrolase | H2O + Dianteisoheptadecanoylphosphatidylglycerophosphate => Phosphate + H+ + Dianteisoheptadecanoylphosphatidylglycerol | cytosol | 3.1.3.27 | - | -
rxn10338_c: anteisoheptadecanoyl-cardiolipin synthase | 2 Dianteisoheptadecanoylphosphatidylglycerol => Glycerol + Anteisoheptadecanoylcardiolipin (B. subtilis) | cytosol | - | - | -
rxn08669_c: Glycerophosphodiester phosphodiesterase (Glycerophosphoglycerol) | H2O + Glycerophosphoglycerol <=> H+ + Glycerol-3-phosphate + Glycerol | cytosol | 3.1.4.46 | 1051653_._3_._peg_._1850 or 1051653_._3_._peg_._1851 or 1051653_._3_._peg_._2927 or 1051653_._3_._peg_._771 or 1051653_._3_._peg_._772 | -
rxn10262_c: isopentadecanoyl-CDPdiacylglycerol:sn-glycerol-3-phosphate 3-phosphatidyltransferase | Glycerol-3-phosphate + CDP-1,2-diisopentadecanoylglycerol <=> CMP + Diisopentadecanoylphosphatidylglycerophosphate | cytosol | 2.7.8.5 | 1051653_._3_._peg_._877 | -
rxn10263_c: anteisopentadecanoyl-CDPdiacylglycerol:sn-glycerol-3-phosphate 3-phosphatidyltransferase | Glycerol-3-phosphate + CDP-1,2-dianteisopentadecanoylglycerol <=> CMP + Dianteisopentadecanoylphosphatidylglycerophosphate | cytosol | 2.7.8.5 | 1051653_._3_._peg_._877 | -
rxn09111_c: Phosphatidylglycerol synthase (n-C16:0) | Glycerol-3-phosphate + CDP-1,2-dihexadecanoylglycerol <=> CMP + Phosphatidylglycerophosphate dihexadecanoyl | cytosol | 2.7.8.5 | 1051653_._3_._peg_._877 | -
rxn09114_c: Phosphatidylglycerol synthase (n-C18:1) | Glycerol-3-phosphate + CDP-1,2-dioctadec-11-enoylglycerol <=> CMP + Phosphatidylglycerophosphate dioctadec-11-enoyl | cytosol | 2.7.8.5 | 1051653_._3_._peg_._877 | -
rxn10264_c: isohexadecanoyl-CDPdiacylglycerol:sn-glycerol-3-phosphate 3-phosphatidyltransferase | Glycerol-3-phosphate + CDP-1,2-diisohexadecanoylglycerol <=> CMP + Diisohexadecanoylphosphatidylglycerophosphate | cytosol | 2.7.8.5 | 1051653_._3_._peg_._877 | -
rxn08557_c: glycerol-3-phosphate dehydrogenase (menaquinone-8) | Glycerol-3-phosphate + Menaquinone 8 => Glycerone-phosphate + Menaquinol 8 | cytosol | 1.1.99.5 | 1051653_._3_._peg_._620 | -
rxn09113_c: Phosphatidylglycerol synthase (n-C18:0) | Glycerol-3-phosphate + CDP-1,2-dioctadecanoylglycerol <=> CMP + Phosphatidylglycerophosphate dioctadecanoyl | cytosol | 2.7.8.5 | 1051653_._3_._peg_._877 | -
rxn09110_c: Phosphatidylglycerol synthase (n-C14:1) | Glycerol-3-phosphate + CDP-1,2-ditetradec-7-enoylglycerol <=> CMP + Phosphatidylglycerophosphate ditetradec-7-enoyl | cytosol | 2.7.8.5 | 1051653_._3_._peg_._877 | -
rxn09109_c: Phosphatidylglycerol synthase (n-C14:0) | Glycerol-3-phosphate + CDP-1,2-ditetradecanoylglycerol <=> CMP + Phosphatidylglycerophosphate ditetradecanoyl | cytosol | 2.7.8.5 | 1051653_._3_._peg_._877 | -
rxn10259_c: isoheptadecanoyl-CDPdiacylglycerol:sn-glycerol-3-phosphate 3-phosphatidyltransferase | Glycerol-3-phosphate + CDP-1,2-diisoheptadecanoylglycerol <=> CMP + Diisoheptadecanoylphosphatidylglycerophosphate | cytosol | 2.7.8.5 | 1051653_._3_._peg_._877 | -
rxn10265_c: isoheptadecanoyl-Phosphatidylglycerophosphate phosphohydrolase | H2O + Diisoheptadecanoylphosphatidylglycerophosphate => Phosphate + H+ + Diisoheptadecanoylphosphatidylglycerol | cytosol | 3.1.3.27 | - | -
rxn10337_c: isoheptadecanoyl-cardiolipin synthase | 2 Diisoheptadecanoylphosphatidylglycerol => Glycerol + Isoheptadecanoylcardiolipin (B. subtilis) | cytosol | - | - | -
rxn10261_c: isotetradecanoyl-CDPdiacylglycerol:sn-glycerol-3-phosphate 3-phosphatidyltransferase | Glycerol-3-phosphate + CDP-1,2-diisotetradecanoylglycerol <=> CMP + Diisotetradecanoylphosphatidylglycerophosphate | cytosol | 2.7.8.5 | 1051653_._3_._peg_._877 | -
rxn09108_c: Phosphatidylglycerol synthase (n-C12:0) | Glycerol-3-phosphate + CDP-1,2-didodecanoylglycerol <=> CMP + Phosphatidylglycerophosphate didodecanoyl | cytosol | 2.7.8.5 | 1051653_._3_._peg_._877 | -
rxn09112_c: Phosphatidylglycerol synthase (n-C16:1) | Glycerol-3-phosphate + CDP-1,2-dihexadec-9-enoylglycerol <=> CMP + Phosphatidylglycerophosphate dihexadec-9-enoyl | cytosol | 2.7.8.5 | 1051653_._3_._peg_._877 | -
rxn10205_c: isoheptadecanoyl-glycerol-3-phosphate O-acyltransferase | Glycerol-3-phosphate + fa11coa => CoA + 1-isoheptadecanoyl-sn-glycerol 3-phosphate | cytosol | 2.3.1.15 | - | -
rxn10214_c: isoheptadecanoyl-1-acylglycerol-3-phosphate O-acyltransferase | fa11coa + 1-isoheptadecanoyl-sn-glycerol 3-phosphate => CoA + H+ + 1,2-diisoheptadecanoyl-sn-glycerol 3-phosphate | cytosol | 2.3.1.51 | - | -
rxn10253_c: isoheptadecanoyl-Diacylglycerol kinase | ATP + 1,2-Diisoheptadecanoyl-sn-glycerol <=> ADP + 1,2-diisoheptadecanoyl-sn-glycerol 3-phosphate | cytosol | 2.7.1.107 | 1051653_._3_._peg_._1590 | -
rxn10220_c: isoheptadecanoyl-phosphatidate cytidylyltransferase | CTP + 1,2-diisoheptadecanoyl-sn-glycerol 3-phosphate <=> PPi + H+ + CDP-1,2-diisoheptadecanoylglycerol | cytosol | 2.7.7.41 | 1051653_._3_._peg_._1661 | -
rxn10226_c: isoheptadecanoyl-CDPdiacylglycerol-serine O-phosphatidyltransferase | L-Serine + CDP-1,2-diisoheptadecanoylglycerol => CMP + 2 H+ + Diisoheptadecanoylphosphatidylserine | cytosol | 2.7.8.8 | - | -
rxn10232_c: isoheptadecanoyl-phosphatidylserine decarboxylase | 2 H+ + Diisoheptadecanoylphosphatidylserine => CO2 + Diisoheptadecanoylphosphatidylethanolamine | cytosol | 4.1.1.65 | - | -
rxn08822_c: Lysophospholipase L2 (2-acylglycerophosphotidate, n-C18:0) | 2 H+ + Glycerol-3-phosphate + ocdca => H2O + 2-octadecanoyl-sn-glycerol 3-phosphate | cytosol | 3.1.1.5 | - | -
rxn09128_c: Phospholipase A1 (phosphatidate, n-C18:0) (periplasm) | H+ + ocdca + 2-octadecanoyl-sn-glycerol 3-phosphate => H2O + 1,2-dioctadecanoyl-sn-glycerol 3-phosphate | cytosol | 3.1.1.32 | - | -
rxn08311_c: CDP-diacylglycerol synthetase (n-C18:0) | CTP + 1,2-dioctadecanoyl-sn-glycerol 3-phosphate <=> PPi + H+ + CDP-1,2-dioctadecanoylglycerol | cytosol | 2.7.7.41 | 1051653_._3_._peg_._1661 | -
rxn08299_c: diacylglycerol kinase (n-C18:0) | ATP + 1,2-Diacyl-sn-glycerol dioctadecanoyl <=> ADP + 1,2-dioctadecanoyl-sn-glycerol 3-phosphate | cytosol | 2.7.1.107 | 1051653_._3_._peg_._1590 | -
rxn10227_c: anteisoheptadecanoyl-CDPdiacylglycerol-serine O-phosphatidyltransferase | L-Serine + CDP-1,2-dianteisoheptadecanoylglycerol => CMP + 2 H+ + Dianteisoheptadecanoylphosphatidylserine | cytosol | 2.7.8.8 | - | -
rxn10233_c: anteisoheptadecanoyl-phosphatidylserine decarboxylase | 2 H+ + Dianteisoheptadecanoylphosphatidylserine => CO2 + Dianteisoheptadecanoylphosphatidylethanolamine | cytosol | 4.1.1.65 | - | -
rxn05451_c: 12-methyl-tetra-decanoyl-ACP:[acyl-carrier-protein] transferase | CoA + 2 H+ + 12-methyl-tetra-decanoyl-ACP <=> fa4coa + ACP | cytosol | 2.3.1.0 | 1051653_._3_._peg_._2283 | -
rxn05455_c: 12-methyl-tridecanoyl-ACP:[acyl-carrier-protein] transferase | CoA + 2 H+ + 12-methyl-tridecanoyl-ACP <=> fa1coa + ACP | cytosol | 2.3.1.0 | 1051653_._3_._peg_._2283 | -
rxn05454_c: 15-methyl-hexa-decanoyl-ACP:[acyl-carrier-protein] transferase | CoA + 2 H+ + 15-methyl-hexa-decanoyl-ACP <=> fa11coa + ACP | cytosol | 2.3.1.0 | 1051653_._3_._peg_._2283 | -
rxn05383_c: 3-methylbutanoyl-CoA:[acyl-carrier-protein] transferase | Isovaleryl-CoA + ACP <=> CoA + H+ + isovaleryl-ACP | cytosol | 2.3.1.0 | 1051653_._3_._peg_._2283 | -
rxn05384_c: 3-methylbutanoyl-ACP:malonyl-[acyl-carrier-protein] C-acyltransferase (decarboxylating) | Malonyl-acyl-carrierprotein- + isovaleryl-ACP => CO2 + ACP + 5-methyl-3-oxo-hexanoyl-ACP | cytosol | 2.3.1.0 | 1051653_._3_._peg_._2281 and 1051653_._3_._peg_._2286 | -
rxn05385_c: 5-methyl-3-oxo-hexanoyl-ACP:NADP+ oxidoreductase | NADPH + H+ + 5-methyl-3-oxo-hexanoyl-ACP => NADP + 5-methyl-3-hydroxy-hexanoyl-ACP | cytosol | 1.1.1.0 | - | -
rxn05386_c: 5-methyl-3-hydroxy-hexanoyl-ACP hydro-lyase | 5-methyl-3-hydroxy-hexanoyl-ACP => H2O + 5-methyl-trans-hex-2-enoyl-ACP | cytosol | 4.2.1.0 | - | -
rxn05439_c: 5-methyl-trans-hex-2-enoyl-ACP:NAD+ oxidoreductase (A-specific) | NADH + H+ + 5-methyl-trans-hex-2-enoyl-ACP => NAD + 5-methyl-hexanoyl-ACP | cytosol | 1.3.1.0 | - | -
rxn05388_c: 5-methyl-hexanoyl-ACP:malonyl-[acyl-carrier-protein] C-acyltransferase (decarboxylating) | Malonyl-acyl-carrierprotein- + 5-methyl-hexanoyl-ACP => CO2 + ACP + 7-methyl-3-oxo-octanoyl-ACP | cytosol | 2.3.1.0 | 1051653_._3_._peg_._2281 and 1051653_._3_._peg_._2286 | -
rxn05389_c: 7-methyl-3-oxo-octanoyl-ACP:NADP+ oxidoreductase | NADPH + H+ + 7-methyl-3-oxo-octanoyl-ACP => NADP + 7-methyl-3-hydroxy-octanoyl-ACP | cytosol | 1.1.1.0 | - | -
rxn05390_c: 7-methyl-3-hydroxy-octanoyl-ACP hydro-lyase | 7-methyl-3-hydroxy-octanoyl-ACP => H2O + 7-methyl-trans-oct-2-enoyl-ACP | cytosol | 4.2.1.0 | - | -
rxn05440_c: 7-methyl-trans-oct-2-enoyl-ACP:NAD+ oxidoreductase (A-specific) | NADH + H+ + 7-methyl-trans-oct-2-enoyl-ACP => NAD + 7-methyl-octanoyl-ACP | cytosol | 1.3.1.0 | - | -
rxn05392_c: 7-methyl-octanoyl-ACP:malonyl-[acyl-carrier-protein] C-acyltransferase (decarboxylating) | Malonyl-acyl-carrierprotein- + 7-methyl-octanoyl-ACP => CO2 + ACP + 9-methyl-3-oxo-decanoyl-ACP | cytosol | 2.3.1.0 | 1051653_._3_._peg_._2281 and 1051653_._3_._peg_._2286 | -
rxn05393_c: 9-methyl-3-oxo-decanoyl-ACP:NADP+ oxidoreductase | NADPH + H+ + 9-methyl-3-oxo-decanoyl-ACP => NADP + 9-methyl-3-hydroxy-decanoyl-ACP | cytosol | 1.1.1.0 | - | -
rxn05394_c: 9-methyl-3-hydroxy-decanoyl-ACP hydro-lyase | 9-methyl-3-hydroxy-decanoyl-ACP => H2O + 9-methyl-trans-dec-2-enoyl-ACP | cytosol | 4.2.1.0 | - | -
rxn05395_c: 9-methyl-trans-dec-2-enoyl-ACP:NADP+ oxidoreductase (A-specific) | NADPH + H+ + 9-methyl-trans-dec-2-enoyl-ACP => NADP + 9-methyl-decanoyl-ACP | cytosol | 1.3.1.0 | - | -
rxn05396_c: 9-methyl-decanoyl-ACP:malonyl-[acyl-carrier-protein] C-acyltransferase (decarboxylating) | Malonyl-acyl-carrierprotein- + 9-methyl-decanoyl-ACP => CO2 + ACP + 11-methyl-3-oxo-dodecanoyl-ACP | cytosol | 2.3.1.0 | 1051653_._3_._peg_._2281 and 1051653_._3_._peg_._2286 | -
rxn05397_c: 11-methyl-3-oxo-dodecanoyl-ACP:NADP+ oxidoreductase | NADPH + H+ + 11-methyl-3-oxo-dodecanoyl-ACP => NADP + 11-methyl-3-hydroxy-dodecanoyl-ACP | cytosol | 1.1.1.0 | - | -
rxn05398_c: 11-methyl-3-hydroxy-dodecanoyl-ACP hydro-lyase | 11-methyl-3-hydroxy-dodecanoyl-ACP => H2O + 11-methyl-trans-dodec-2-enoyl-ACP | cytosol | 4.2.1.0 | - | -
rxn05442_c: 11-methyl-trans-dodec-2-enoyl-ACP:NAD+ oxidoreductase (A-specific) | NADH + H+ + 11-methyl-trans-dodec-2-enoyl-ACP => NAD + 11-methyl-dodecanoyl-ACP | cytosol | 1.3.1.0 | - | -
rxn05400_c: 11-methyl-dodecanoyl-ACP:malonyl-[acyl-carrier-protein] C-acyltransferase (decarboxylating) | Malonyl-acyl-carrierprotein- + 11-methyl-dodecanoyl-ACP => CO2 + ACP + 13-methyl-3-oxo-tetra-decanoyl-ACP | cytosol | 2.3.1.0 | 1051653_._3_._peg_._2281 and 1051653_._3_._peg_._2286 | -
rxn05401_c: 13-methyl-3-oxo-tetra-decanoyl-ACP:NADP+ oxidoreductase | NADPH + H+ + 13-methyl-3-oxo-tetra-decanoyl-ACP => NADP + 13-methyl-3-hydroxy-tetra-decanoyl-ACP | cytosol | 1.1.1.0 | - | -
rxn05402_c: 13-methyl-3-hydroxy-tetra-decanoyl-ACP hydro-lyase | 13-methyl-3-hydroxy-tetra-decanoyl-ACP => H2O + 13-methyl-trans-tetra-dec-2-enoyl-ACP | cytosol | 4.2.1.0 | - | -
rxn05443_c: 13-methyl-trans-tetra-dec-2-enoyl-ACP:NAD+ oxidoreductase (A-specific) | NADH + H+ + 13-methyl-trans-tetra-dec-2-enoyl-ACP => NAD + 13-methyl-tetra-decanoyl-ACP | cytosol | 1.3.1.0 | - | -
rxn05404_c: 13-methyl-tetra-decanoyl-ACP:malonyl-[acyl-carrier-protein] C-acyltransferase (decarboxylating) | Malonyl-acyl-carrierprotein- + 13-methyl-tetra-decanoyl-ACP => CO2 + ACP + 15-methyl-3-oxo-hexa-decanoyl-ACP | cytosol | 2.3.1.0 | 1051653_._3_._peg_._2281 and 1051653_._3_._peg_._2286 | -
rxn05405_c: 15-methyl-3-oxo-hexa-decanoyl-ACP:NADP+ oxidoreductase | NADPH + H+ + 15-methyl-3-oxo-hexa-decanoyl-ACP => NADP + 15-methyl-3-hydroxy-hexa-decanoyl-ACP | cytosol | 1.1.1.0 | - | -
rxn05406_c: 15-methyl-3-hydroxy-hexa-decanoyl-ACP hydro-lyase | 15-methyl-3-hydroxy-hexa-decanoyl-ACP => H2O + 15-methyl-trans-hexa-dec-2-enoyl-ACP | cytosol | 4.2.1.0 | - | -
rxn05444_c: 15-methyl-trans-hexa-dec-2-enoyl-ACP:NAD+ oxidoreductase (A-specific) | NADH + H+ + 15-methyl-trans-hexa-dec-2-enoyl-ACP => NAD + 15-methyl-hexa-decanoyl-ACP | cytosol | 1.3.1.0 | - | -
rxn05360_c: 4-methyl-3-oxo-hexanoyl-ACP:NADP+ oxidoreductase | NADPH + H+ + 4-methyl-3-oxo-hexanoyl-ACP => NADP + 4-methyl-3-hydroxy-hexanoyl-ACP | cytosol | 1.1.1.0 | - | -
rxn05361_c: 4-methyl-3-hydroxy-hexanoyl-ACP hydro-lyase | 4-methyl-3-hydroxy-hexanoyl-ACP => H2O + 4-methyl-trans-hex-2-enoyl-ACP | cytosol | 4.2.1.0 | - | -
rxn05433_c: 4-methyl-trans-hex-2-enoyl-ACP:NAD+ oxidoreductase (A-specific) | NADH + H+ + 4-methyl-trans-hex-2-enoyl-ACP => NAD + 4-methyl-hexanoyl-ACP | cytosol | 1.3.1.0 | - | -
rxn05363_c: 4-methyl-hexanoyl-ACP:malonyl-[acyl-carrier-protein] C-acyltransferase (decarboxylating) | Malonyl-acyl-carrierprotein- + 4-methyl-hexanoyl-ACP => CO2 + ACP + 6-methyl-3-oxo-octanoyl-ACP | cytosol | 2.3.1.0 | 1051653_._3_._peg_._2281 and 1051653_._3_._peg_._2286 | -
rxn05364_c: 6-methyl-3-oxo-octanoyl-ACP:NADP+ oxidoreductase | NADPH + H+ + 6-methyl-3-oxo-octanoyl-ACP => NADP + 6-methyl-3-hydroxy-octanoyl-ACP | cytosol | 1.1.1.0 | - | -
rxn05365_c: 6-methyl-3-hydroxy-octanoyl-ACP hydro-lyase | 6-methyl-3-hydroxy-octanoyl-ACP => H2O + 6-methyl-trans-oct-2-enoyl-ACP | cytosol | 4.2.1.0 | - | -
rxn05434_c: 6-methyl-trans-oct-2-enoyl-ACP:NAD+ oxidoreductase (A-specific) | NADH + H+ + 6-methyl-trans-oct-2-enoyl-ACP => NAD + 6-methyl-octanoyl-ACP | cytosol | 1.3.1.0 | - | -
rxn05367_c: 6-methyl-octanoyl-ACP:malonyl-[acyl-carrier-protein] C-acyltransferase (decarboxylating) | Malonyl-acyl-carrierprotein- + 6-methyl-octanoyl-ACP => CO2 + ACP + 8-methyl-3-oxo-decanoyl-ACP | cytosol | 2.3.1.0 | 1051653_._3_._peg_._2281 and 1051653_._3_._peg_._2286 | -
rxn05368_c: 8-methyl-3-oxo-decanoyl-ACP:NADP+ oxidoreductase | NADPH + H+ + 8-methyl-3-oxo-decanoyl-ACP => NADP + 8-methyl-3-hydroxy-decanoyl-ACP | cytosol | 1.1.1.0 | - | -
rxn05369_c: 8-methyl-3-hydroxy-decanoyl-ACP hydro-lyase | 8-methyl-3-hydroxy-decanoyl-ACP => H2O + 8-methyl-trans-dec-2-enoyl-ACP | cytosol | 4.2.1.0 | - | -
rxn05370_c: 8-methyl-trans-dec-2-enoyl-ACP:NADP+ oxidoreductase (A-specific) | NADPH + H+ + 8-methyl-trans-dec-2-enoyl-ACP => NADP + 8-methyl-decanoyl-ACP | cytosol | 1.3.1.0 | - | -
rxn05371_c: 8-methyl-decanoyl-ACP:malonyl-[acyl-carrier-protein] C-acyltransferase (decarboxylating) | Malonyl-acyl-carrierprotein- + 8-methyl-decanoyl-ACP => CO2 + ACP + 10-methyl-3-oxo-dodecanoyl-ACP | cytosol | 2.3.1.0 | 1051653_._3_._peg_._2281 and 1051653_._3_._peg_._2286 | -
rxn05372_c: 10-methyl-3-oxo-dodecanoyl-ACP:NADP+ oxidoreductase | NADPH + H+ + 10-methyl-3-oxo-dodecanoyl-ACP => NADP + 10-methyl-3-hydroxy-dodecanoyl-ACP | cytosol | 1.1.1.0 | - | -
rxn05373_c: 10-methyl-3-hydroxy-dodecanoyl-ACP hydro-lyase | 10-methyl-3-hydroxy-dodecanoyl-ACP => H2O + 10-methyl-trans-dodec-2-enoyl-ACP | cytosol | 4.2.1.0 | - | -
rxn05436_c: 10-methyl-trans-dodec-2-enoyl-ACP:NAD+ oxidoreductase (A-specific) | NADH + H+ + 10-methyl-trans-dodec-2-enoyl-ACP => NAD + 10-methyl-dodecanoyl-ACP | cytosol | 1.3.1.0 | - | -
rxn05375_c: 10-methyl-dodecanoyl-ACP:malonyl-[acyl-carrier-protein] C-acyltransferase (decarboxylating) | Malonyl-acyl-carrierprotein- + 10-methyl-dodecanoyl-ACP => CO2 + ACP + 12-methyl-3-oxo-tetra-decanoyl-ACP | cytosol | 2.3.1.0 | 1051653_._3_._peg_._2281 and 1051653_._3_._peg_._2286 | -
rxn05376_c: 12-methyl-3-oxo-tetra-decanoyl-ACP:NADP+ oxidoreductase | NADPH + H+ + 12-methyl-3-oxo-tetra-decanoyl-ACP => NADP + 12-methyl-3-hydroxy-tetra-decanoyl-ACP | cytosol | 1.1.1.0 | - | -
rxn05377_c: 12-methyl-3-hydroxy-tetra-decanoyl-ACP hydro-lyase | 12-methyl-3-hydroxy-tetra-decanoyl-ACP => H2O + 12-methyl-trans-tetra-dec-2-enoyl-ACP | cytosol | 4.2.1.0 | - | -
rxn05437_c: 12-methyl-trans-tetra-dec-2-enoyl-ACP:NAD+ oxidoreductase (A-specific) | NADH + H+ + 12-methyl-trans-tetra-dec-2-enoyl-ACP => NAD + 12-methyl-tetra-decanoyl-ACP | cytosol | 1.3.1.0 | - | -
rxn05379_c: 12-methyl-tetra-decanoyl-ACP:malonyl-[acyl-carrier-protein] C-acyltransferase (decarboxylating) | Malonyl-acyl-carrierprotein- + 12-methyl-tetra-decanoyl-ACP => CO2 + ACP + 14-methyl-3-oxo-hexa-decanoyl-ACP | cytosol | 2.3.1.0 | 1051653_._3_._peg_._2281 and 1051653_._3_._peg_._2286 | -
rxn05380_c: 14-methyl-3-oxo-hexa-decanoyl-ACP:NADP+ oxidoreductase | NADPH + H+ + 14-methyl-3-oxo-hexa-decanoyl-ACP => NADP + 14-methyl-3-hydroxy-hexa-decanoyl-ACP | cytosol | 1.1.1.0 | - | -
rxn05381_c: 14-methyl-3-hydroxy-hexa-decanoyl-ACP hydro-lyase | 14-methyl-3-hydroxy-hexa-decanoyl-ACP => H2O + 14-methyl-trans-hexa-dec-2-enoyl-ACP | cytosol | 4.2.1.0 | - | -
rxn05438_c: 14-methyl-trans-hexa-dec-2-enoyl-ACP:NAD+ oxidoreductase (A-specific) | NADH + H+ + 14-methyl-trans-hexa-dec-2-enoyl-ACP => NAD + 14-methyl-hexa-decanoyl-ACP | cytosol | 1.3.1.0 | - | -
rxn13783_c: DNA replication | => DNA replication | cytosol | - | (1051653_._3_._peg_._1475 or 1051653_._3_._peg_._1476 or 1051653_._3_._peg_._1477) and (1051653_._3_._peg_._1819 or 1051653_._3_._peg_._3396) and (1051653_._3_._peg_._3089 or 1051653_._3_._peg_._3091 or 1051653_._3_._peg_._3234) and 1051653_._3_._peg_._1065 and 1051653_._3_._peg_._1394 and 1051653_._3_._peg_._1427 and 1051653_._3_._peg_._1434 and 1051653_._3_._peg_._1435 and 1051653_._3_._peg_._1445 and 1051653_._3_._peg_._1467 and 1051653_._3_._peg_._1474 and 1051653_._3_._peg_._1716 and 1051653_._3_._peg_._1737 and 1051653_._3_._peg_._2436 and 1051653_._3_._peg_._2443 and 1051653_._3_._peg_._3079 and 1051653_._3_._peg_._3080 and 1051653_._3_._peg_._3085 and 1051653_._3_._peg_._3086 | -
rxn03046_c: ATP:guanidinoethyyl-methyl-phosphate phosphotransferase | ATP + Guanidinoethyl methyl phosphate <=> ADP + H+ + N'-Phosphoguanidinoethyl methyl phosphate | cytosol | 2.7.3.7 | 1051653_._3_._peg_._2787 | -
rxn00771_c: ATP:D-ribose-5-phosphate 1-phosphotransferase | ATP + H+ + ribose-5-phosphate <=> ADP + Ribose 1,5-bisphosphate | cytosol | 2.7.1.18 | 1051653_._3_._peg_._1198 | -
rxn10304_c: isopentadecanoyl-lipoteichoic acid synthesis (n=24), linked, glucose substituted | 24 UDP-glucose + Isopentadecanoyllipoteichoic acid (n=24), linked, unsubstituted <=> 24 UDP + Isopentadecanoyllipoteichoic acid (n=24), linked, glucose substituted | cytosol | 2.4.1.52 | 1051653_._3_._peg_._3271 or 1051653_._3_._peg_._3272 or 1051653_._3_._peg_._847 or 1051653_._3_._peg_._848 | -
rxn03463_c: rxn03463 | CMP-N-acetylneuraminate + GT1a <=> CMP + H+ + GQ1 | cytosol | 2.4.99.8 | 1051653_._3_._peg_._1747 | -
rxn03465_c: Acylneuraminyl hydrolase | Neu5Ac + GT1b <=> H2O + GQ1 | cytosol | 3.2.1.18 | 1051653_._3_._peg_._3546 or 1051653_._3_._peg_._655 | -
rxn00816_c: Lactose galactohydrolase | H2O + LACT <=> D-Glucose + Galactose | cytosol | 3.2.1.108, 3.2.1.23 | 1051653_._3_._peg_._348 or 1051653_._3_._peg_._348 | -
rxn08934_c: Maltodextrin glucosidase (maltopentaose) | H2O + Maltopentaose <=> D-Glucose + Maltotetraose | cytosol | - | 1051653_._3_._peg_._946 or 1051653_._3_._peg_._947 | -
rxn00013_c: D-Glucose-1-phosphate:D-glucose-1-phosphate 6-phosphotransferase | 2 H+ + 2 Glucose-1-phosphate <=> D-Glucose + D-glucose-1,6-biphosphate | cytosol | 2.7.1.41 | 1051653_._3_._peg_._324 or 1051653_._3_._peg_._325 | -
rxn08935_c: Maltodextrin glucosidase (maltohexaose) | H2O + Maltohexaose <=> D-Glucose + Maltopentaose | cytosol | - | 1051653_._3_._peg_._946 or 1051653_._3_._peg_._947 | -
rxn08933_c: Maltodextrin glucosidase (maltotetraose) | H2O + Maltotetraose <=> D-Glucose + Amylotriose | cytosol | - | 1051653_._3_._peg_._946 or 1051653_._3_._peg_._947 | -
rxn00223_c: D-glucose aldose-ketose-isomerase | D-Glucose <=> D-Fructose | cytosol | 5.3.1.5 | (1051653_._3_._peg_._3163 or 1051653_._3_._peg_._49) or 1051653_._3_._peg_._1132 | -
rxn08936_c: Maltodextrin glucosidase (maltoheptaose) | H2O + Maltoheptaose <=> D-Glucose + Maltohexaose | cytosol | - | 1051653_._3_._peg_._946 or 1051653_._3_._peg_._947 | -
rxn09978_c: beta-glucosidase (methyl-alpha-D-glucoside) | H2O + alpha-Methyl-D-glucoside <=> D-Glucose + Methanol | cytosol | 3.2.1.21 | 1051653_._3_._peg_._3546 or 1051653_._3_._peg_._655 | -
rxn09979_c: beta-glucosidase | H2O + beta-Methylglucoside <=> D-Glucose + Methanol | cytosol | 3.2.1.21 | 1051653_._3_._peg_._3546 or 1051653_._3_._peg_._655 | -
rxn03462_c: Gal-beta1->3GalNAc-beta1->4Gal-beta1->4Glc-beta1->1'Cer galactohydrolase | H2O + GA1 <=> Galactose + GA2 | cytosol | 3.2.1.23 | 1051653_._3_._peg_._348 | -
rxn06752_c: rxn06752 | H2O + GM2 <=> Neu5Ac + GA2 | cytosol | 3.2.1.18 | 1051653_._3_._peg_._3546 or 1051653_._3_._peg_._655 | -
rxn06394_c: rxn06394 | Neu5Ac + LacCer <=> H2O + GM3 | cytosol | 3.2.1.18 | 1051653_._3_._peg_._3546 or 1051653_._3_._peg_._655 | -
rxn03467_c: rxn03467 | H2O + GT1b <=> Neu5Ac + GD1b | cytosol | 3.2.1.18 | 1051653_._3_._peg_._3546 or 1051653_._3_._peg_._655 | -
rxn06760_c: rxn06760 | Neu5Ac + GM1 <=> H2O + GD1a | cytosol | 3.2.1.18 | 1051653_._3_._peg_._3546 or 1051653_._3_._peg_._655 | -
rxn03185_c: rxn03185 | CMP-N-acetylneuraminate + GD1a <=> CMP + H+ + GT1b | cytosol | 2.4.99.8 | 1051653_._3_._peg_._1747 | -